A KEGG organism pathway
Organism: Streptomyces profundus (Prokaryotes > Bacteria > Actinomycetota > Streptomyces) (part 1 of 8)
Derived from the reference map by orthology, which does not show that the pathway is active here.

Reaction sequence 1 (genes listed for only part of it):
Step 1: Palmitoyl-CoA <=> trans-Hexadec-2-enoyl-CoA. Palmitoyl-CoA + FAD <=> trans-Hexadec-2-enoyl-CoA + FADH2 (R01279, EC 1.3.3.6, 1.3.8.8). Catalysed by acyl-CoA oxidase: K4G22_20275; long-chain-acyl-CoA dehydrogenase: K4G22_06830.
Step 2: trans-Hexadec-2-enoyl-CoA <=> (S)-3-Hydroxyhexadecanoyl-CoA. (S)-3-Hydroxyhexadecanoyl-CoA <=> trans-Hexadec-2-enoyl-CoA + H2O (R04738, EC 4.2.1.17). Catalysed by enoyl-CoA hydratase: K4G22_06855, K4G22_30200; 3-hydroxyacyl-CoA dehydrogenase / enoyl-CoA hydratase / 3-hydroxybutyryl-CoA epimerase: K4G22_06840.
Step 3: (S)-3-Hydroxyhexadecanoyl-CoA <=> 3-Oxopalmitoyl-CoA. (S)-3-Hydroxyhexadecanoyl-CoA + NAD+ <=> 3-Oxopalmitoyl-CoA + NADH + H+ (R04737, EC 1.1.1.35). Catalysed by 3-hydroxyacyl-CoA dehydrogenase / enoyl-CoA hydratase / 3-hydroxybutyryl-CoA epimerase: K4G22_06840.
Step 4: 3-Oxopalmitoyl-CoA <=> Tetradecanoyl-CoA + Acetyl-CoA. Tetradecanoyl-CoA + Acetyl-CoA <=> CoA + 3-Oxopalmitoyl-CoA (R03991, EC 2.3.1.16). Catalysed by acetyl-CoA acyltransferase: K4G22_25055.
Step 5: Tetradecanoyl-CoA <=> trans-Tetradec-2-enoyl-CoA. Tetradecanoyl-CoA + FAD <=> trans-Tetradec-2-enoyl-CoA + FADH2 (R03990, EC 1.3.3.6, 1.3.8.8). Catalysed by acyl-CoA oxidase: K4G22_20275; long-chain-acyl-CoA dehydrogenase: K4G22_06830.
Step 6: trans-Tetradec-2-enoyl-CoA <=> (S)-3-Hydroxytetradecanoyl-CoA. (S)-3-Hydroxytetradecanoyl-CoA <=> trans-Tetradec-2-enoyl-CoA + H2O (R04740, EC 4.2.1.17). Catalysed by enoyl-CoA hydratase: K4G22_06855, K4G22_30200; 3-hydroxyacyl-CoA dehydrogenase / enoyl-CoA hydratase / 3-hydroxybutyryl-CoA epimerase: K4G22_06840.
Step 7: (S)-3-Hydroxytetradecanoyl-CoA <=> 3-Oxotetradecanoyl-CoA. (S)-3-Hydroxytetradecanoyl-CoA + NAD+ <=> 3-Oxotetradecanoyl-CoA + NADH (R04739, EC 1.1.1.35). Catalysed by 3-hydroxyacyl-CoA dehydrogenase / enoyl-CoA hydratase / 3-hydroxybutyryl-CoA epimerase: K4G22_06840.
Step 8: 3-Oxotetradecanoyl-CoA <=> Lauroyl-CoA + Acetyl-CoA. Lauroyl-CoA + Acetyl-CoA <=> CoA + 3-Oxotetradecanoyl-CoA (R03858, EC 2.3.1.16). Catalysed by acetyl-CoA acyltransferase: K4G22_25055.
Step 9: Lauroyl-CoA <=> 2-trans-Dodecenoyl-CoA. Lauroyl-CoA + FAD <=> 2-trans-Dodecenoyl-CoA + FADH2 (R03857, EC 1.3.3.6, 1.3.8.8). Catalysed by acyl-CoA oxidase: K4G22_20275; long-chain-acyl-CoA dehydrogenase: K4G22_06830.
Step 10: 2-trans-Dodecenoyl-CoA <=> (S)-3-Hydroxydodecanoyl-CoA. (S)-3-Hydroxydodecanoyl-CoA <=> 2-trans-Dodecenoyl-CoA + H2O (R04170, EC 4.2.1.17). Catalysed by enoyl-CoA hydratase: K4G22_06855, K4G22_30200; 3-hydroxyacyl-CoA dehydrogenase / enoyl-CoA hydratase / 3-hydroxybutyryl-CoA epimerase: K4G22_06840.
Step 11: (S)-3-Hydroxydodecanoyl-CoA <=> 3-Oxododecanoyl-CoA. (S)-3-Hydroxydodecanoyl-CoA + NAD+ <=> 3-Oxododecanoyl-CoA + NADH + H+ (R04741, EC 1.1.1.35). Catalysed by 3-hydroxyacyl-CoA dehydrogenase / enoyl-CoA hydratase / 3-hydroxybutyryl-CoA epimerase: K4G22_06840.
Step 12: 3-Oxododecanoyl-CoA <=> Decanoyl-CoA + Acetyl-CoA. Decanoyl-CoA + Acetyl-CoA <=> CoA + 3-Oxododecanoyl-CoA (R04742, EC 2.3.1.16). Catalysed by acetyl-CoA acyltransferase: K4G22_25055.
Step 13: Decanoyl-CoA <=> trans-Dec-2-enoyl-CoA. Decanoyl-CoA + FAD <=> trans-Dec-2-enoyl-CoA + FADH2 (R04754, EC 1.3.3.6, 1.3.8.8). Catalysed by acyl-CoA oxidase: K4G22_20275; long-chain-acyl-CoA dehydrogenase: K4G22_06830.
Step 14: trans-Dec-2-enoyl-CoA <=> (S)-Hydroxydecanoyl-CoA. (S)-Hydroxydecanoyl-CoA <=> trans-Dec-2-enoyl-CoA + H2O (R04744, EC 4.2.1.17). Catalysed by enoyl-CoA hydratase: K4G22_06855, K4G22_30200; 3-hydroxyacyl-CoA dehydrogenase / enoyl-CoA hydratase / 3-hydroxybutyryl-CoA epimerase: K4G22_06840.
Step 15: (S)-Hydroxydecanoyl-CoA <=> 3-Oxodecanoyl-CoA. Reaction R04743. No gene is listed for this step.
Step 16: 3-Oxodecanoyl-CoA <=> Octanoyl-CoA + Acetyl-CoA. Octanoyl-CoA + Acetyl-CoA <=> CoA + 3-Oxodecanoyl-CoA (R03778, EC 2.3.1.16). Catalysed by acetyl-CoA acyltransferase: K4G22_25055.
Step 17: Octanoyl-CoA <=> trans-Oct-2-enoyl-CoA. Octanoyl-CoA + FAD <=> trans-Oct-2-enoyl-CoA + FADH2 (R03777, EC 1.3.3.6, 1.3.8.8). Catalysed by acyl-CoA oxidase: K4G22_20275; long-chain-acyl-CoA dehydrogenase: K4G22_06830.
Step 18: trans-Oct-2-enoyl-CoA <=> (S)-3-Hydroxyoctanoyl-CoA. (S)-3-Hydroxyoctanoyl-CoA <=> trans-Oct-2-enoyl-CoA + H2O (R04746, EC 4.2.1.17). Catalysed by enoyl-CoA hydratase: K4G22_06855, K4G22_30200; 3-hydroxyacyl-CoA dehydrogenase / enoyl-CoA hydratase / 3-hydroxybutyryl-CoA epimerase: K4G22_06840.
Step 19: (S)-3-Hydroxyoctanoyl-CoA <=> 3-Oxooctanoyl-CoA. (S)-3-Hydroxyoctanoyl-CoA + NAD+ <=> 3-Oxooctanoyl-CoA + NADH + H+ (R04745, EC 1.1.1.35). Catalysed by 3-hydroxyacyl-CoA dehydrogenase / enoyl-CoA hydratase / 3-hydroxybutyryl-CoA epimerase: K4G22_06840.
Step 20: 3-Oxooctanoyl-CoA <=> Hexanoyl-CoA + Acetyl-CoA. Hexanoyl-CoA + Acetyl-CoA <=> CoA + 3-Oxooctanoyl-CoA (R04747, EC 2.3.1.16). Catalysed by acetyl-CoA acyltransferase: K4G22_25055.
Step 21: Hexanoyl-CoA <=> trans-Hex-2-enoyl-CoA. Hexanoyl-CoA + FAD <=> trans-Hex-2-enoyl-CoA + FADH2 (R04751, EC 1.3.3.6, 1.3.8.8). Catalysed by acyl-CoA oxidase: K4G22_20275; long-chain-acyl-CoA dehydrogenase: K4G22_06830.
Step 22: trans-Hex-2-enoyl-CoA <=> (S)-Hydroxyhexanoyl-CoA. (S)-Hydroxyhexanoyl-CoA <=> trans-Hex-2-enoyl-CoA + H2O (R04749, EC 4.2.1.17). Catalysed by enoyl-CoA hydratase: K4G22_06855, K4G22_30200; 3-hydroxyacyl-CoA dehydrogenase / enoyl-CoA hydratase / 3-hydroxybutyryl-CoA epimerase: K4G22_06840.
Step 23: (S)-Hydroxyhexanoyl-CoA <=> 3-Oxohexanoyl-CoA. (S)-Hydroxyhexanoyl-CoA + NAD+ <=> 3-Oxohexanoyl-CoA + NADH + H+ (R04748, EC 1.1.1.35). Catalysed by 3-hydroxyacyl-CoA dehydrogenase / enoyl-CoA hydratase / 3-hydroxybutyryl-CoA epimerase: K4G22_06840.
Step 24: 3-Oxohexanoyl-CoA <=> Butanoyl-CoA + Acetyl-CoA. Acetyl-CoA + Butanoyl-CoA <=> CoA + 3-Oxohexanoyl-CoA (R01177, EC 2.3.1.16, 2.3.1.9). Catalysed by acetyl-CoA C-acetyltransferase: K4G22_06835, K4G22_07060, K4G22_18660, K4G22_26075; acetyl-CoA acyltransferase: K4G22_25055.
Step 25: Butanoyl-CoA <=> Crotonoyl-CoA. Butanoyl-CoA + FAD <=> FADH2 + Crotonoyl-CoA (R01175, EC 1.3.3.6). Catalysed by acyl-CoA oxidase: K4G22_20275.
Step 26: Crotonoyl-CoA <=> (S)-3-Hydroxybutanoyl-CoA. (S)-3-Hydroxybutanoyl-CoA <=> Crotonoyl-CoA + H2O (R03026, EC 4.2.1.17). Catalysed by enoyl-CoA hydratase: K4G22_06855, K4G22_30200; 3-hydroxyacyl-CoA dehydrogenase / enoyl-CoA hydratase / 3-hydroxybutyryl-CoA epimerase: K4G22_06840.
Step 27: (S)-3-Hydroxybutanoyl-CoA <=> Acetoacetyl-CoA. (S)-3-Hydroxybutanoyl-CoA + NAD+ <=> Acetoacetyl-CoA + NADH + H+ (R01975, EC 1.1.1.35). Catalysed by 3-hydroxyacyl-CoA dehydrogenase / enoyl-CoA hydratase / 3-hydroxybutyryl-CoA epimerase: K4G22_06840.
Step 28: Acetoacetyl-CoA <=> Acetyl-CoA. 2 Acetyl-CoA <=> CoA + Acetoacetyl-CoA (R00238, EC 2.3.1.16, 2.3.1.9). Catalysed by acetyl-CoA C-acetyltransferase: K4G22_06835, K4G22_07060, K4G22_18660, K4G22_26075; acetyl-CoA acyltransferase: K4G22_25055.

Reaction sequence 2:
Step 1: Acetyl-CoA + Oxaloacetate <=> Citrate. Citrate + CoA <=> Acetyl-CoA + H2O + Oxaloacetate (R00351, EC 2.3.3.1). Catalysed by citrate synthase: K4G22_08580, K4G22_17475.
Step 2: Citrate <=> Isocitrate. Citrate <=> cis-Aconitate + H2O (R01325, EC 4.2.1.3). Catalysed by aconitate hydratase A / 2-methylisocitrate dehydratase: acnA (K4G22_24985). Then: Isocitrate <=> cis-Aconitate + H2O (R01900, EC 4.2.1.3). Catalysed by aconitate hydratase A / 2-methylisocitrate dehydratase: acnA. Alternatively: Citrate <=> Isocitrate (R01324, EC 4.2.1.3). Catalysed by aconitate hydratase A / 2-methylisocitrate dehydratase: acnA.
Step 3: Isocitrate <=> 2-Oxoglutarate. Isocitrate + NADP+ <=> Oxalosuccinate + NADPH + H+ (R01899, EC 1.1.1.42). Catalysed by isocitrate dehydrogenase: K4G22_26620. Then: Oxalosuccinate <=> 2-Oxoglutarate + CO2 (R00268, EC 1.1.1.42). Catalysed by isocitrate dehydrogenase: K4G22_26620. Alternatively: Isocitrate + NADP+ <=> 2-Oxoglutarate + CO2 + NADPH + H+ (R00267, EC 1.1.1.42). Catalysed by isocitrate dehydrogenase: K4G22_26620.
Step 4: 2-Oxoglutarate + Enzyme N6-(lipoyl)lysine => [Dihydrolipoyllysine-residue succinyltransferase] S-succinyldihydrolipoyllysine. 2-Oxoglutarate + Thiamin diphosphate <=> 3-Carboxy-1-hydroxypropyl-ThPP + CO2 (R00621, EC 1.2.4.2). Catalysed by multifunctional 2-oxoglutarate metabolism enzyme: K4G22_08275. Then: 3-Carboxy-1-hydroxypropyl-ThPP + Enzyme N6-(lipoyl)lysine <=> [Dihydrolipoyllysine-residue succinyltransferase] S-succinyldihydrolipoyllysine + Thiamin diphosphate (R03316, EC 1.2.4.2). Catalysed by multifunctional 2-oxoglutarate metabolism enzyme: K4G22_08275. Alternatively: 2-Oxoglutarate + Enzyme N6-(lipoyl)lysine <=> [Dihydrolipoyllysine-residue succinyltransferase] S-succinyldihydrolipoyllysine + CO2 (R01700, EC 1.2.4.2). Catalysed by multifunctional 2-oxoglutarate metabolism enzyme: K4G22_08275.
Step 5: [Dihydrolipoyllysine-residue succinyltransferase] S-succinyldihydrolipoyllysine => Succinyl-CoA + Enzyme N6-(dihydrolipoyl)lysine. Succinyl-CoA + Enzyme N6-(dihydrolipoyl)lysine <=> CoA + [Dihydrolipoyllysine-residue succinyltransferase] S-succinyldihydrolipoyllysine (R02570, EC 2.3.1.61). Catalysed by multifunctional 2-oxoglutarate metabolism enzyme: K4G22_08275.
Step 6: Enzyme N6-(dihydrolipoyl)lysine <=> Enzyme N6-(lipoyl)lysine. Enzyme N6-(dihydrolipoyl)lysine + NAD+ <=> Enzyme N6-(lipoyl)lysine + NADH + H+ (R07618, EC 1.8.1.4). Catalysed by dihydrolipoyl dehydrogenase: lpdA (K4G22_05575), lpdA (K4G22_16400).
* Alternative to steps 4-5: 2-Oxoglutarate <=> Succinyl-CoA. 2 Reduced ferredoxin + Succinyl-CoA + CO2 + 2 H+ <=> 2 Oxidized ferredoxin + 2-Oxoglutarate + CoA (R01197, EC 1.2.7.11, 1.2.7.3). Catalysed by 2-oxoglutarate/2-oxoacid ferredoxin oxidoreductase subunit alpha: K4G22_11465; 2-oxoglutarate/2-oxoacid ferredoxin oxidoreductase subunit beta: K4G22_11470.
Step 7: Succinyl-CoA <=> Succinate. ATP + Succinate + CoA <=> ADP + Orthophosphate + Succinyl-CoA (R00405, EC 6.2.1.5). Catalysed by succinyl-CoA synthetase alpha subunit: sucD (K4G22_10305), K4G22_11130; succinyl-CoA synthetase beta subunit: sucC (K4G22_10310), K4G22_11125.
Step 8: Succinate <=> Fumarate. Quinone + Succinate <=> Hydroquinone + Fumarate (R02164, EC 1.3.5.1). Catalysed by succinate dehydrogenase flavoprotein subunit: K4G22_04995, K4G22_09265, sdhA (K4G22_10185); succinate dehydrogenase iron-sulfur subunit: K4G22_05000, K4G22_09270, K4G22_10190; succinate dehydrogenase cytochrome b subunit: K4G22_04990, sdhC (K4G22_10175); succinate dehydrogenase membrane anchor subunit: K4G22_10180.
Step 9: Fumarate <=> (S)-Malate. (S)-Malate <=> Fumarate + H2O (R01082, EC 4.2.1.2). Catalysed by fumarate hydratase, class II: K4G22_09395.
Step 10: (S)-Malate <=> Oxaloacetate. (S)-Malate + NAD+ <=> Oxaloacetate + NADH + H+ (R00342, EC 1.1.1.37). Catalysed by malate dehydrogenase: K4G22_10255.

Reaction sequence 3:
Step 1: beta-D-Glucose 6-phosphate <=> D-Glucono-1,5-lactone 6-phosphate. beta-D-Glucose 6-phosphate + NADP+ <=> D-Glucono-1,5-lactone 6-phosphate + NADPH + H+ (R02736, EC 1.1.1.363, 1.1.1.49). Catalysed by glucose-6-phosphate 1-dehydrogenase: zwf (K4G22_04530), zwf (K4G22_29395). Alternatively: beta-D-Glucose 6-phosphate + NAD+ <=> D-Glucono-1,5-lactone 6-phosphate + NADH + H+ (R10907, EC 1.1.1.363). Catalysed by glucose-6-phosphate 1-dehydrogenase: zwf.
Step 2: D-Glucono-1,5-lactone 6-phosphate <=> 6-Phospho-D-gluconate. D-Glucono-1,5-lactone 6-phosphate + H2O <=> 6-Phospho-D-gluconate (R02035, EC 3.1.1.31). Catalysed by 6-phosphogluconolactonase: pgl (K4G22_04540); 6-phosphogluconolactonase: K4G22_03140.
Step 3: 6-Phospho-D-gluconate <=> D-Ribulose 5-phosphate. 6-Phospho-D-gluconate + NADP+ <=> D-Ribulose 5-phosphate + CO2 + NADPH + H+ (R01528, EC 1.1.1.44). Catalysed by 6-phosphogluconate dehydrogenase: gnd (K4G22_14810), gndA (K4G22_28955). Alternatively: 6-Phospho-D-gluconate + NAD+ <=> D-Ribulose 5-phosphate + CO2 + NADH + H+ (R10221, EC 1.1.1.343). Catalysed by 6-phosphogluconate dehydrogenase: gnd, gndA.
Step 4: D-Ribulose 5-phosphate <=> D-Xylulose 5-phosphate (R01529, EC 5.1.3.1). Catalysed by ribulose-phosphate 3-epimerase: rpe (K4G22_01335).
Step 5: From the product of step 3: D-Ribulose 5-phosphate <=> D-Ribose 5-phosphate. D-Ribose 5-phosphate <=> D-Ribulose 5-phosphate (R01056, EC 5.3.1.6). Catalysed by ribose 5-phosphate isomerase B: K4G22_21090.
Step 6: D-Ribose 5-phosphate + D-Xylulose 5-phosphate <=> Sedoheptulose 7-phosphate + D-Glyceraldehyde 3-phosphate. Sedoheptulose 7-phosphate + D-Glyceraldehyde 3-phosphate <=> D-Ribose 5-phosphate + D-Xylulose 5-phosphate (R01641, EC 2.2.1.1). Catalysed by transketolase: tkt (K4G22_04520), K4G22_28895, K4G22_30550.
Step 7: Sedoheptulose 7-phosphate + D-Glyceraldehyde 3-phosphate <=> D-Erythrose 4-phosphate + D-Fructose 6-phosphate (R08575, EC 2.2.1.2). Catalysed by transaldolase: tal (K4G22_04525).
Step 8: D-Erythrose 4-phosphate + D-Xylulose 5-phosphate <=> D-Fructose 6-phosphate + D-Glyceraldehyde 3-phosphate. D-Fructose 6-phosphate + D-Glyceraldehyde 3-phosphate <=> D-Erythrose 4-phosphate + D-Xylulose 5-phosphate (R01067, EC 2.2.1.1). Catalysed by transketolase: tkt, K4G22_28895, K4G22_30550.
Step 9: D-Fructose 6-phosphate <=> alpha-D-Glucose 6-phosphate. alpha-D-Glucose 6-phosphate <=> D-Fructose 6-phosphate (R13199, EC 5.3.1.9). Catalysed by glucose-6-phosphate isomerase: pgi (K4G22_04545).
Step 10: alpha-D-Glucose 6-phosphate <=> beta-D-Glucose 6-phosphate (R02739, EC 5.3.1.9). Catalysed by glucose-6-phosphate isomerase: pgi.

Reaction sequence 4:
Step 1: Pyruvate <=> (S)-2-Acetolactate. (S)-2-Acetolactate + CO2 <=> 2 Pyruvate (R00226, EC 2.2.1.6). Catalysed by acetolactate synthase I/II/III large subunit: K4G22_11110, K4G22_23615; acetolactate synthase I/III small subunit: ilvN (K4G22_23620).
Step 2: (S)-2-Acetolactate <=> 3-Hydroxy-3-methyl-2-oxobutanoic acid (R05071, EC 1.1.1.86). Catalysed by ketol-acid reductoisomerase: K4G22_07315, ilvC (K4G22_23625).
Step 3: 3-Hydroxy-3-methyl-2-oxobutanoic acid => (R)-2,3-Dihydroxy-3-methylbutanoate. (R)-2,3-Dihydroxy-3-methylbutanoate + NADP+ <=> 3-Hydroxy-3-methyl-2-oxobutanoic acid + NADPH + H+ (R04440, EC 1.1.1.86). Catalysed by ketol-acid reductoisomerase: K4G22_07315, ilvC.
* Alternative to steps 2-3: (S)-2-Acetolactate => (R)-2,3-Dihydroxy-3-methylbutanoate. (R)-2,3-Dihydroxy-3-methylbutanoate + NADP+ <=> (S)-2-Acetolactate + NADPH + H+ (R04439, EC 1.1.1.86). Catalysed by ketol-acid reductoisomerase: K4G22_07315, ilvC.
Step 4: (R)-2,3-Dihydroxy-3-methylbutanoate <=> 3-Methyl-2-oxobutanoic acid. (R)-2,3-Dihydroxy-3-methylbutanoate <=> 3-Methyl-2-oxobutanoic acid + H2O (R04441, EC 4.2.1.9). Catalysed by dihydroxy-acid dehydratase: ilvD (K4G22_16770).
Step 5: 3-Methyl-2-oxobutanoic acid <=> L-Valine. L-Valine + 2-Oxoglutarate <=> 3-Methyl-2-oxobutanoic acid + L-Glutamate (R01214, EC 2.6.1.42). Catalysed by branched-chain amino acid aminotransferase: K4G22_01680, K4G22_23675.
Step 6: New starting compound: 2-Oxobutanoate <=> (S)-2-Aceto-2-hydroxybutanoate. Pyruvate + 2-Oxobutanoate <=> (S)-2-Aceto-2-hydroxybutanoate + CO2 (R08648, EC 2.2.1.6). Catalysed by acetolactate synthase I/II/III large subunit: K4G22_11110, K4G22_23615; acetolactate synthase I/III small subunit: ilvN.
Step 7: (S)-2-Aceto-2-hydroxybutanoate <=> (R)-3-Hydroxy-3-methyl-2-oxopentanoate (R05069, EC 1.1.1.86). Catalysed by ketol-acid reductoisomerase: K4G22_07315, ilvC.
Step 8: (R)-3-Hydroxy-3-methyl-2-oxopentanoate => (R)-2,3-Dihydroxy-3-methylpentanoate. (R)-2,3-Dihydroxy-3-methylpentanoate + NADP+ <=> (R)-3-Hydroxy-3-methyl-2-oxopentanoate + NADPH + H+ (R05068, EC 1.1.1.86). Catalysed by ketol-acid reductoisomerase: K4G22_07315, ilvC.
Step 9: (R)-2,3-Dihydroxy-3-methylpentanoate <=> (S)-3-Methyl-2-oxopentanoic acid. (R)-2,3-Dihydroxy-3-methylpentanoate <=> (S)-3-Methyl-2-oxopentanoic acid + H2O (R05070, EC 4.2.1.9). Catalysed by dihydroxy-acid dehydratase: ilvD.
Step 10: (S)-3-Methyl-2-oxopentanoic acid <=> L-Isoleucine. L-Isoleucine + 2-Oxoglutarate <=> (S)-3-Methyl-2-oxopentanoic acid + L-Glutamate (R02199, EC 2.6.1.42). Catalysed by branched-chain amino acid aminotransferase: K4G22_01680, K4G22_23675.

Reaction sequence 5:
Step 1: 5-Phospho-alpha-D-ribose 1-diphosphate + L-Glutamine <=> 5-Phosphoribosylamine. 5-Phosphoribosylamine + Diphosphate + L-Glutamate <=> L-Glutamine + 5-Phospho-alpha-D-ribose 1-diphosphate + H2O (R01072, EC 2.4.2.14). Catalysed by amidophosphoribosyltransferase: purF (K4G22_12815).
Step 2: 5-Phosphoribosylamine <=> 5'-Phosphoribosylglycinamide. ATP + 5-Phosphoribosylamine + Glycine <=> ADP + Orthophosphate + 5'-Phosphoribosylglycinamide (R04144, EC 6.3.4.13). Catalysed by phosphoribosylamine---glycine ligase: purD (K4G22_12910).
Step 3: 5'-Phosphoribosylglycinamide <=> 5'-Phosphoribosyl-N-formylglycinamide. 10-Formyltetrahydrofolate + 5'-Phosphoribosylglycinamide <=> Tetrahydrofolate + 5'-Phosphoribosyl-N-formylglycinamide (R04325, EC 2.1.2.2). Catalysed by phosphoribosylglycinamide formyltransferase 1: purN (K4G22_10285).
Step 4: 5'-Phosphoribosyl-N-formylglycinamide <=> 2-(Formamido)-N1-(5'-phosphoribosyl)acetamidine. ATP + 5'-Phosphoribosyl-N-formylglycinamide + L-Glutamine + H2O <=> ADP + Orthophosphate + 2-(Formamido)-N1-(5'-phosphoribosyl)acetamidine + L-Glutamate (R04463, EC 6.3.5.3). Catalysed by phosphoribosylformylglycinamidine synthase subunit PurS: purS (K4G22_12855); phosphoribosylformylglycinamidine synthase subunit PurQ / glutaminase: purQ (K4G22_12850); phosphoribosylformylglycinamidine synthase subunit PurL: purL (K4G22_12845).
Step 5: 2-(Formamido)-N1-(5'-phosphoribosyl)acetamidine <=> Aminoimidazole ribotide. ATP + 2-(Formamido)-N1-(5'-phosphoribosyl)acetamidine <=> ADP + Orthophosphate + Aminoimidazole ribotide (R04208, EC 6.3.3.1). Catalysed by phosphoribosylformylglycinamidine cyclo-ligase: purM (K4G22_12810).
Step 6: Aminoimidazole ribotide <=> 5-Carboxyamino-1-(5-phospho-D-ribosyl)imidazole. ATP + Aminoimidazole ribotide + HCO3- <=> ADP + Orthophosphate + 5-Carboxyamino-1-(5-phospho-D-ribosyl)imidazole (R07404, EC 6.3.4.18). Catalysed by 5-(carboxyamino)imidazole ribonucleotide synthase: K4G22_18765.
Step 7: 5-Carboxyamino-1-(5-phospho-D-ribosyl)imidazole <=> 1-(5-Phospho-D-ribosyl)-5-amino-4-imidazolecarboxylate (R07405, EC 5.4.99.18). Catalysed by 5-(carboxyamino)imidazole ribonucleotide mutase: purE (K4G22_18770).
Step 8: 1-(5-Phospho-D-ribosyl)-5-amino-4-imidazolecarboxylate <=> 1-(5'-Phosphoribosyl)-5-amino-4-(N-succinocarboxamide)-imidazole. ATP + 1-(5-Phospho-D-ribosyl)-5-amino-4-imidazolecarboxylate + L-Aspartate <=> ADP + Orthophosphate + 1-(5'-Phosphoribosyl)-5-amino-4-(N-succinocarboxamide)-imidazole (R04591, EC 6.3.2.6). Catalysed by phosphoribosylaminoimidazole-succinocarboxamide synthase: K4G22_12895.
Step 9: 1-(5'-Phosphoribosyl)-5-amino-4-(N-succinocarboxamide)-imidazole <=> 1-(5'-Phosphoribosyl)-5-amino-4-imidazolecarboxamide. 1-(5'-Phosphoribosyl)-5-amino-4-(N-succinocarboxamide)-imidazole <=> Fumarate + 1-(5'-Phosphoribosyl)-5-amino-4-imidazolecarboxamide (R04559, EC 4.3.2.2). Catalysed by adenylosuccinate lyase: purB (K4G22_00370).
Step 10: 1-(5'-Phosphoribosyl)-5-amino-4-imidazolecarboxamide <=> 1-(5'-Phosphoribosyl)-5-formamido-4-imidazolecarboxamide. 10-Formyltetrahydrofolate + 1-(5'-Phosphoribosyl)-5-amino-4-imidazolecarboxamide <=> Tetrahydrofolate + 1-(5'-Phosphoribosyl)-5-formamido-4-imidazolecarboxamide (R04560, EC 2.1.2.3). Catalysed by phosphoribosylaminoimidazolecarboxamide formyltransferase / IMP cyclohydrolase: purH (K4G22_10280).
Step 11: 1-(5'-Phosphoribosyl)-5-formamido-4-imidazolecarboxamide <=> IMP. IMP + H2O <=> 1-(5'-Phosphoribosyl)-5-formamido-4-imidazolecarboxamide (R01127, EC 3.5.4.10). Catalysed by phosphoribosylaminoimidazolecarboxamide formyltransferase / IMP cyclohydrolase: purH.

Reaction sequence 6:
Step 1: 5-Phospho-alpha-D-ribose 1-diphosphate <=> 1-(5-Phospho-D-ribosyl)-ATP. 1-(5-Phospho-D-ribosyl)-ATP + Diphosphate <=> ATP + 5-Phospho-alpha-D-ribose 1-diphosphate (R01071, EC 2.4.2.17). Catalysed by ATP phosphoribosyltransferase: hisG (K4G22_01270).
Step 2: 1-(5-Phospho-D-ribosyl)-ATP <=> Phosphoribosyl-AMP. 1-(5-Phospho-D-ribosyl)-ATP + H2O <=> Phosphoribosyl-AMP + Diphosphate (R04035, EC 3.6.1.31). Catalysed by phosphoribosyl-ATP pyrophosphohydrolase: K4G22_01275.
Step 3: Phosphoribosyl-AMP <=> 5-(5-Phospho-D-ribosylaminoformimino)-1-(5-phosphoribosyl)-imidazole-4-carboxamide. Phosphoribosyl-AMP + H2O <=> 5-(5-Phospho-D-ribosylaminoformimino)-1-(5-phosphoribosyl)-imidazole-4-carboxamide (R04037, EC 3.5.4.19). Catalysed by phosphoribosyl-AMP cyclohydrolase: hisI (K4G22_04925).
Step 4: 5-(5-Phospho-D-ribosylaminoformimino)-1-(5-phosphoribosyl)-imidazole-4-carboxamide <=> N-(5'-Phospho-D-1'-ribulosylformimino)-5-amino-1-(5''-phospho-D-ribosyl)-4-imidazolecarboxamide (R04640, EC 5.3.1.16). Catalysed by phosphoribosyl isomerase A: priA (K4G22_05025).
Step 5: N-(5'-Phospho-D-1'-ribulosylformimino)-5-amino-1-(5''-phospho-D-ribosyl)-4-imidazolecarboxamide <=> D-erythro-1-(Imidazol-4-yl)glycerol 3-phosphate. N-(5'-Phospho-D-1'-ribulosylformimino)-5-amino-1-(5''-phospho-D-ribosyl)-4-imidazolecarboxamide + L-Glutamine <=> D-erythro-1-(Imidazol-4-yl)glycerol 3-phosphate + 1-(5'-Phosphoribosyl)-5-amino-4-imidazolecarboxamide + L-Glutamate (R04558, EC 4.3.2.10). Catalysed by imidazole glycerol-phosphate synthase subunit HisF: hisF (K4G22_05015); imidazole glycerol-phosphate synthase subunit HisH: hisH (K4G22_05030).
Step 6: D-erythro-1-(Imidazol-4-yl)glycerol 3-phosphate <=> 3-(Imidazol-4-yl)-2-oxopropyl phosphate. D-erythro-1-(Imidazol-4-yl)glycerol 3-phosphate <=> 3-(Imidazol-4-yl)-2-oxopropyl phosphate + H2O (R03457, EC 4.2.1.19). Catalysed by imidazoleglycerol-phosphate dehydratase: hisB (K4G22_05040).
Step 7: 3-(Imidazol-4-yl)-2-oxopropyl phosphate <=> L-Histidinol phosphate. L-Histidinol phosphate + 2-Oxoglutarate <=> 3-(Imidazol-4-yl)-2-oxopropyl phosphate + L-Glutamate (R03243, EC 2.6.1.9). Catalysed by histidinol-phosphate aminotransferase: K4G22_05045, hisC (K4G22_14480).
Step 8: L-Histidinol phosphate <=> L-Histidinol. L-Histidinol phosphate + H2O <=> L-Histidinol + Orthophosphate (R03013, EC 3.1.3.15). Catalysed by histidinol-phosphatase: hisN (K4G22_08705).
Step 9: L-Histidinol <=> L-Histidinal. L-Histidinol + NAD+ <=> L-Histidinal + NADH + H+ (R03012, EC 1.1.1.23). Catalysed by histidinol dehydrogenase: hisD (K4G22_05050).
Step 10: L-Histidinal <=> L-Histidine. L-Histidinal + H2O + NAD+ <=> L-Histidine + NADH + H+ (R01163, EC 1.1.1.23). Catalysed by histidinol dehydrogenase: hisD.

Reaction sequence 7:
Step 1: L-Aspartate <=> 4-Phospho-L-aspartate. ATP + L-Aspartate <=> ADP + 4-Phospho-L-aspartate (R00480, EC 2.7.2.4). Catalysed by aspartate kinase: K4G22_15695.
Step 2: 4-Phospho-L-aspartate <=> L-Aspartate 4-semialdehyde. L-Aspartate 4-semialdehyde + Orthophosphate + NADP+ <=> 4-Phospho-L-aspartate + NADPH + H+ (R02291, EC 1.2.1.11). Catalysed by aspartate-semialdehyde dehydrogenase: K4G22_03710.
Step 3: L-Aspartate 4-semialdehyde <=> (2S,4S)-4-Hydroxy-2,3,4,5-tetrahydrodipicolinate. L-Aspartate 4-semialdehyde + Pyruvate <=> (2S,4S)-4-Hydroxy-2,3,4,5-tetrahydrodipicolinate + H2O (R10147, EC 4.3.3.7). Catalysed by 4-hydroxy-tetrahydrodipicolinate synthase: K4G22_04360, dapA (K4G22_04410), K4G22_10985, dapA (K4G22_24375), K4G22_30205, K4G22_30360.
Step 4: (2S,4S)-4-Hydroxy-2,3,4,5-tetrahydrodipicolinate <=> 2,3,4,5-Tetrahydrodipicolinate. 2,3,4,5-Tetrahydrodipicolinate + NAD+ + H2O <=> (2S,4S)-4-Hydroxy-2,3,4,5-tetrahydrodipicolinate + NADH + H+ (R04198, EC 1.17.1.8). Catalysed by 4-hydroxy-tetrahydrodipicolinate reductase: K4G22_02490, dapB (K4G22_24350). Alternatively: 2,3,4,5-Tetrahydrodipicolinate + NADP+ + H2O <=> (2S,4S)-4-Hydroxy-2,3,4,5-tetrahydrodipicolinate + NADPH + H+ (R04199, EC 1.17.1.8). Catalysed by 4-hydroxy-tetrahydrodipicolinate reductase: K4G22_02490, dapB.
Step 5: 2,3,4,5-Tetrahydrodipicolinate <=> N-Succinyl-2-L-amino-6-oxoheptanedioate. Succinyl-CoA + 2,3,4,5-Tetrahydrodipicolinate + H2O <=> CoA + N-Succinyl-2-L-amino-6-oxoheptanedioate (R04365, EC 2.3.1.117). Catalysed by 2,3,4,5-tetrahydropyridine-2,6-dicarboxylate N-succinyltransferase: dapD (K4G22_04425).
Step 6: N-Succinyl-2-L-amino-6-oxoheptanedioate <=> N-Succinyl-LL-2,6-diaminoheptanedioate. N-Succinyl-LL-2,6-diaminoheptanedioate + 2-Oxoglutarate <=> N-Succinyl-2-L-amino-6-oxoheptanedioate + L-Glutamate (R04475, EC 2.6.1.17). Catalysed by acetylornithine/N-succinyldiaminopimelate aminotransferase: K4G22_01835; N-succinyldiaminopimelate aminotransferase: K4G22_15910.
Step 7: N-Succinyl-LL-2,6-diaminoheptanedioate <=> LL-2,6-Diaminoheptanedioate. N-Succinyl-LL-2,6-diaminoheptanedioate + H2O <=> Succinate + LL-2,6-Diaminoheptanedioate (R02734, EC 3.5.1.18). Catalysed by succinyl-diaminopimelate desuccinylase: dapE (K4G22_09105).
Step 8: LL-2,6-Diaminoheptanedioate <=> meso-2,6-Diaminoheptanedioate (R02735, EC 5.1.1.7). Catalysed by diaminopimelate epimerase: dapF (K4G22_24550).
Step 9: meso-2,6-Diaminoheptanedioate <=> L-Lysine. meso-2,6-Diaminoheptanedioate <=> L-Lysine + CO2 (R00451, EC 4.1.1.20). Catalysed by diaminopimelate decarboxylase: K4G22_01070, K4G22_01140, lysA (K4G22_07290), K4G22_18685.

Reaction sequence 8:
Step 1: L-Glutamate <=> L-Glutamyl-tRNA(Glu). tRNA(Glu) + L-Glutamate + ATP <=> L-Glutamyl-tRNA(Glu) + Diphosphate + AMP (R05578, EC 6.1.1.17). Catalysed by glutamyl-tRNA synthetase: gltX (K4G22_02335), gltX (K4G22_23745).
Step 2: L-Glutamyl-tRNA(Glu) <=> (S)-4-Amino-5-oxopentanoate. L-Glutamyl-tRNA(Glu) + NADPH + H+ <=> (S)-4-Amino-5-oxopentanoate + tRNA(Glu) + NADP+ (R04109, EC 1.2.1.70). Catalysed by glutamyl-tRNA reductase: K4G22_12570.
Step 3: (S)-4-Amino-5-oxopentanoate <=> 5-Aminolevulinate. 5-Aminolevulinate <=> (S)-4-Amino-5-oxopentanoate (R02272, EC 5.4.3.8). Catalysed by glutamate-1-semialdehyde 2,1-aminomutase: hemL (K4G22_12510).
Step 4: 5-Aminolevulinate <=> Porphobilinogen. 2 5-Aminolevulinate <=> Porphobilinogen + 2 H2O (R00036, EC 4.2.1.24). Catalysed by porphobilinogen synthase: K4G22_09590, hemB (K4G22_12555).
Step 5: Porphobilinogen <=> Hydroxymethylbilane. 4 Porphobilinogen + H2O <=> Hydroxymethylbilane + 4 Ammonia (R00084, EC 2.5.1.61). Catalysed by hydroxymethylbilane synthase: hemC (K4G22_12565).
Step 6: Hydroxymethylbilane <=> Uroporphyrinogen III. Hydroxymethylbilane <=> Uroporphyrinogen III + H2O (R03165, EC 4.2.1.75). Catalysed by uroporphyrinogen-III synthase: K4G22_19195; uroporphyrinogen III methyltransferase / synthase: K4G22_12560.
Step 7: Uroporphyrinogen III <=> Coproporphyrinogen III. Uroporphyrinogen III <=> Coproporphyrinogen III + 4 CO2 (R03197, EC 4.1.1.37). Catalysed by uroporphyrinogen decarboxylase: hemE (K4G22_25075).
Step 8: Coproporphyrinogen III <=> Protoporphyrinogen IX. Coproporphyrinogen III + 2 S-Adenosyl-L-methionine <=> Protoporphyrinogen IX + 2 CO2 + 2 L-Methionine + 2 5'-Deoxyadenosine (R06895, EC 1.3.98.3). Catalysed by oxygen-independent coproporphyrinogen III oxidase: K4G22_04175.
Step 9: Protoporphyrinogen IX <=> Protoporphyrin. Protoporphyrinogen IX + 3 Oxygen <=> Protoporphyrin + 3 Hydrogen peroxide (R03222, EC 1.3.3.4). Catalysed by protoporphyrinogen/coproporphyrinogen III oxidase: K4G22_15560, K4G22_15565, hemG (K4G22_25085), K4G22_26715.
Step 10: Protoporphyrin <=> Heme. Protoporphyrin + Fe2+ <=> Heme + 2 H+ (R00310, EC 4.98.1.1). Catalysed by protoporphyrin/coproporphyrin ferrochelatase: K4G22_24770.

Reaction sequence 9:
Step 1: D-Glyceraldehyde 3-phosphate + Pyruvate <=> 1-Deoxy-D-xylulose 5-phosphate. Pyruvate + D-Glyceraldehyde 3-phosphate <=> 1-Deoxy-D-xylulose 5-phosphate + CO2 (R05636, EC 2.2.1.7). Catalysed by 1-deoxy-D-xylulose-5-phosphate synthase: dxs (K4G22_25025).
Step 2: 1-Deoxy-D-xylulose 5-phosphate <=> 2-C-Methyl-D-erythritol 4-phosphate. 2-C-Methyl-D-erythritol 4-phosphate + NADP+ <=> 1-Deoxy-D-xylulose 5-phosphate + NADPH + H+ (R05688, EC 1.1.1.267). Catalysed by 1-deoxy-D-xylulose-5-phosphate reductoisomerase: dxr (K4G22_24235), dxr (K4G22_27435).
Step 3: 2-C-Methyl-D-erythritol 4-phosphate <=> 4-(Cytidine 5'-diphospho)-2-C-methyl-D-erythritol. 2-C-Methyl-D-erythritol 4-phosphate + CTP <=> 4-(Cytidine 5'-diphospho)-2-C-methyl-D-erythritol + Diphosphate (R05633, EC 2.7.7.60). Catalysed by 2-C-methyl-D-erythritol 4-phosphate cytidylyltransferase: ispD (K4G22_11780).
Step 4: 4-(Cytidine 5'-diphospho)-2-C-methyl-D-erythritol <=> 2-Phospho-4-(cytidine 5'-diphospho)-2-C-methyl-D-erythritol. 4-(Cytidine 5'-diphospho)-2-C-methyl-D-erythritol + ATP <=> 2-Phospho-4-(cytidine 5'-diphospho)-2-C-methyl-D-erythritol + ADP (R05634, EC 2.7.1.148). Catalysed by 4-diphosphocytidyl-2-C-methyl-D-erythritol kinase: K4G22_18340.
Step 5: 2-Phospho-4-(cytidine 5'-diphospho)-2-C-methyl-D-erythritol <=> 2-C-Methyl-D-erythritol 2,4-cyclodiphosphate. 2-Phospho-4-(cytidine 5'-diphospho)-2-C-methyl-D-erythritol <=> 2-C-Methyl-D-erythritol 2,4-cyclodiphosphate + CMP (R05637, EC 4.6.1.12). Catalysed by 2-C-methyl-D-erythritol 2,4-cyclodiphosphate synthase: ispF (K4G22_11775).
Step 6: 2-C-Methyl-D-erythritol 2,4-cyclodiphosphate <=> 1-Hydroxy-2-methyl-2-butenyl 4-diphosphate. 2-C-Methyl-D-erythritol 2,4-cyclodiphosphate + 2 Reduced ferredoxin <=> 1-Hydroxy-2-methyl-2-butenyl 4-diphosphate + H2O + 2 Oxidized ferredoxin (R08689, EC 1.17.7.1). Catalysed by (E)-4-hydroxy-3-methylbut-2-enyl-diphosphate synthase: ispG (K4G22_24245). Alternatively: 1-Hydroxy-2-methyl-2-butenyl 4-diphosphate + H2O + Oxidized flavodoxin <=> 2-C-Methyl-D-erythritol 2,4-cyclodiphosphate + Reduced flavodoxin (R10859, EC 1.17.7.3). Catalysed by (E)-4-hydroxy-3-methylbut-2-enyl-diphosphate synthase: ispG.
Step 7: 1-Hydroxy-2-methyl-2-butenyl 4-diphosphate <=> Isopentenyl diphosphate. 1-Hydroxy-2-methyl-2-butenyl 4-diphosphate + 2 Reduced ferredoxin + 2 H+ <=> Isopentenyl diphosphate + 2 Oxidized ferredoxin + H2O (R05884, EC 1.17.7.4). Catalysed by 4-hydroxy-3-methylbut-2-en-1-yl diphosphate reductase: K4G22_09325.
Step 8: Isopentenyl diphosphate <=> Dimethylallyl diphosphate (R01123, EC 5.3.3.2). Catalysed by isopentenyl-diphosphate Delta-isomerase: idi (K4G22_13825), idi (K4G22_28530).

Reaction sequence 10:
Step 1: L-Glutamyl-tRNA(Glu) <=> (S)-4-Amino-5-oxopentanoate. Reaction R04109 (K4G22_12570), as in step 2 of reaction sequence 8.
Step 2: (S)-4-Amino-5-oxopentanoate <=> 5-Aminolevulinate. Reaction R02272 (hemL), as in step 3 of reaction sequence 8.
Step 3: 5-Aminolevulinate <=> Porphobilinogen. Reaction R00036 (K4G22_09590, hemB), as in step 4 of reaction sequence 8.
Step 4: Porphobilinogen <=> Hydroxymethylbilane. Reaction R00084 (hemC), as in step 5 of reaction sequence 8.
Step 5: Hydroxymethylbilane <=> Uroporphyrinogen III. Reaction R03165 (K4G22_19195, K4G22_12560), as in step 6 of reaction sequence 8.
Step 6: Uroporphyrinogen III <=> Coproporphyrinogen III. Reaction R03197 (hemE), as in step 7 of reaction sequence 8.
Step 7: Coproporphyrinogen III <=> Coproporphyrin III. Coproporphyrinogen III + 3 Oxygen <=> Coproporphyrin III + 3 Hydrogen peroxide (R04178, EC 1.3.3.15). Catalysed by protoporphyrinogen/coproporphyrinogen III oxidase: K4G22_15560, K4G22_15565, hemG, K4G22_26715.
Step 8: Coproporphyrin III <=> Fe-coproporphyrin III. Fe-coproporphyrin III + 2 H+ <=> Coproporphyrin III + Fe2+ (R11329, EC 4.99.1.9). Catalysed by protoporphyrin/coproporphyrin ferrochelatase: K4G22_24770.
Step 9: Fe-coproporphyrin III <=> Heme. Fe-coproporphyrin III + 2 Hydrogen peroxide <=> Heme + 2 CO2 + 4 H2O (R11522, EC 1.3.98.5). Catalysed by hydrogen peroxide-dependent heme synthase: K4G22_25090.

Reaction sequence 11:
Step 1: ADP <=> dADP. dADP + Thioredoxin disulfide + H2O <=> Thioredoxin + ADP (R02017, EC 1.17.4.1). Catalysed by ribonucleoside-diphosphate reductase alpha chain: K4G22_08500, K4G22_24605; ribonucleoside-diphosphate reductase beta chain: K4G22_08505.
Step 2: dADP <=> dATP. ATP + dADP <=> ADP + dATP (R01137, EC 2.7.4.6). Catalysed by nucleoside-diphosphate kinase: K4G22_15390, ndk (K4G22_21175).

Name of this pathway: Metabolic pathways - Streptomyces profundus
KEGG pathway sprf01100
Class: Pathway map
